2702.176 (emmamglass/bacterialvaginosis_interactions): Ubiquinone and other terpenoid-quinone biosynthesis
Organism: Gardnerella vaginalis
7 reactions and 4 genes.
The model file names no subsystems; reactions are grouped by the subsystem or pathway that their identifiers have in BiGG, VMH, KEGG or MetaCyc, so a group may be only a fragment of its pathway.
Identifiers like mbar:MSBR2_2594 are KEGG genes, often of other species, which seem to stand in for this genome's matching genes.

- 2-Polyprenyl-6-methoxy-1,4-benzoquinone + S-Adenosyl-L-methionine ⇌ 2-Polyprenyl-3-methyl-6-methoxy-1,4-benzoquinone + S-Adenosyl-homocysteine + H+ in the cytosol. R08774 (EC 2.1.1.201), encoded by mbar:MSBR2_2594.
- 2dmmq7 + S-Adenosyl-L-methionine ⇌ mql7 + S-Adenosyl-homocysteine + H+ in the cytosol. S-Adenosyl-L-Methione:Demethylmenaquinone Methyltransferase (EC 2.1.1.163), encoded by mbar:MSBR2_2594.
- Demethylmenaquinol + S-Adenosyl-L-methionine ⇌ Menaquinol + S-Adenosyl-homocysteine + H+ in the cytosol. S-adenosyl-L-methione:demethylmenaquinol methyltransferase (EC 2.1.1.163), encoded by mbar:MSBR2_2594.
- 2-Octaprenyl-6-methoxy-1,4-benzoquinone + S-Adenosyl-L-methionine → 2-Octaprenyl-3-methyl-6-methoxy-1,4-benzoquinone + S-Adenosyl-homocysteine + H+ in the cytosol. rxn03397_c (EC 2.1.1.201), encoded by mbar:MSBR2_2594.
- L-Tyrosine + 2-Oxoglutarate ⇌ p-hydroxyphenylpyruvate + L-Glutamate in the cytosol. Tyrosine Transaminase (EC 2.6.1.1, 2.6.1.5, 2.6.1.57), encoded by gvh:HMPREF9231_1230 or gvh:HMPREF9231_0222.
- 1-4-Dihydroxy-2-naphthoate + Phytyl diphosphate → Demethylphylloquinone + CO2 + PPi + 2 H+ in the cytosol. rxn04673 (EC 2.5.1.-), encoded by gvh:HMPREF9231_0993.
- Demethylphylloquinone + S-Adenosyl-L-methionine → Vitamin K1 + S-Adenosyl-homocysteine + H+ in the cytosol. rxn04674 (EC 2.1.1.163), encoded by mbar:MSBR2_2594.